Terpenoid backbone biosynthesis in Ochrobactrum intermedium LMG 3301
Subsystem of AGORA 1.03 Ochrobactrum intermedium LMG 3301, a genome-scale metabolic model of Ochrobactrum intermedium LMG 3301. It holds 16 reactions and 6 genes.

1. 1-deoxy-D-xylulose 5-phosphate synthase (DXPS), EC 2.2.1.7
   Glyceraldehyde 3-phosphate + H+ + pyruvate -> CO2 + 1-deoxy-D-xylulose 5-phosphate  (cytosol)
   Genes: 641118.3.peg.511

2. 1-deoxy-D-xylulose reductoisomerase, reversible (DXPRIr)
   1-deoxy-D-xylulose 5-phosphate + H+ + NADPH <-> 2-C-methyl-D-erythritol 4-phosphate + NADP+  (cytosol)
   Genes: unknown gene

3. 2-C-methyl-D-erythritol 4-phosphate cytidylyltransferase (MEPCT), EC 2.7.7.60
   2-C-methyl-D-erythritol 4-phosphate + CTP + H+ -> 4-(cytidine 5-diphospho)-2-C-methyl-D-erythritol + Diphosphate  (cytosol)
   Genes: g.2725.peg.389

4. 4-(cytidine 5-diphospho)-2-C-methyl-D-erythritol kinase (CDPMEK), EC 2.7.1.148
   4-(cytidine 5-diphospho)-2-C-methyl-D-erythritol + ATP -> 2-phospho-4-(cytidine 5-diphospho)-2-C-methyl-D-erythritol + ADP + H+  (cytosol)
   Genes: g.2725.peg.3270

5. 2-C-methyl-D-erythritol 2,4-cyclodiphosphate synthase (MECDPS), EC 4.6.1.12
   2-phospho-4-(cytidine 5-diphospho)-2-C-methyl-D-erythritol -> 2-C-methyl-D-erythritol 2,4-cyclodiphosphate + CMP  (cytosol)
   Genes: g.2725.peg.389

6. 2C-methyl-D-erythritol 2,4 cyclodiphosphate dehydratase (MECDPDH2)
   2-C-methyl-D-erythritol 2,4-cyclodiphosphate + NADH -> 1-hydroxy-2-methyl-2-(E)-butenyl 4-diphosphate + H2O + NAD+  (cytosol)
   Genes: g.2725.peg.1339

7. 1-hydroxy-2-methyl-2-(E)-butenyl 4-diphosphate reductase (dmpp) (DMPPS), EC 1.17.1.2
   1-hydroxy-2-methyl-2-(E)-butenyl 4-diphosphate + H+ + NADH -> Dimethylallyl diphosphate + H2O + NAD+  (cytosol)
   Genes: g.2725.peg.4091

8. 4-hydroxy-3-methylbut-2-enyl diphosphate reductase (NADP), reversible (DMPPS2r)
   1-hydroxy-2-methyl-2-(E)-butenyl 4-diphosphate + H+ + NADPH <-> Dimethylallyl diphosphate + H2O + NADP+  (cytosol)
   Genes: g.2725.peg.4091

9. 1-hydroxy-2-methyl-2-(E)-butenyl 4-diphosphate reductase (ipdp) (IPDPS), EC 1.17.1.2
   1-hydroxy-2-methyl-2-(E)-butenyl 4-diphosphate + H+ + NADH -> H2O + Isopentenyl diphosphate + NAD+  (cytosol)
   Genes: g.2725.peg.4091

10. all-trans-Heptaprenyltransferase (HETT)
   all-trans-Heptaprenyl diphosphate + Isopentenyl diphosphate -> all-trans-Octaprenyl diphosphate + Diphosphate  (cytosol)
   Genes: unknown gene

11. trans-hexaprenyltranstransferase (HEXTT), EC 2.5.1.-
   all-trans-Hexaprenyl diphosphate + Isopentenyl diphosphate -> all-trans-Heptaprenyl diphosphate + Diphosphate  (cytosol)
   Genes: unknown gene

12. Hexaprenyl-pyrophosphate-synthase (IPFPHS)
   Farnesyl diphosphate + 3 Isopentenyl diphosphate -> all-trans-Hexaprenyl diphosphate + 3 Diphosphate  (cytosol)
   Genes: unknown gene

13. isopentenyl-diphosphateNAD(P)+ oxidoreductase (IPDPS2)
   1-hydroxy-2-methyl-2-(E)-butenyl 4-diphosphate + H+ + NADPH -> H2O + Isopentenyl diphosphate + NADP+  (cytosol)
   Genes: g.2725.peg.4091

14. geranylgeranyltransferase (GGT)
   2 2-trans,6-trans,10-trans-geranylgeranyl diphosphate(3-) <-> Prephytoene diphosphate + Diphosphate  (cytosol)
   Genes: g.2725.peg.570

15. geranylgeranyltransferase (PPHTDK)
   Prephytoene diphosphate <-> Phytoene + Diphosphate  (cytosol)
   Genes: g.2725.peg.570

16. geranylgeranyltransferase (PPHTDT)
   Prephytoene diphosphate <-> 15-cis-Phytoene + Diphosphate  (cytosol)
   Genes: g.2725.peg.570

Genes: g.2725.peg.3270, g.2725.peg.4091, 641118.3.peg.511, g.2725.peg.570, g.2725.peg.1339, g.2725.peg.389